Thiamine metabolism - Pseudoalteromonas sp. SM9913
KEGG pathway psm00730
Organism: Pseudoalteromonas sp. SM9913 (Prokaryotes > Bacteria > other Gammaproteobacteria > Pseudoalteromonas)
Derived from the reference map by orthology, which does not show that the pathway is active here.
Class: Metabolism > Metabolism of cofactors and vitamins

[Thiamine biosynthesis, prokaryotes, AIR (+ DXP/glycine) => TMP/TPP (module M00895, partly present)]
1) Sulfur-carrier protein => Adenylyl-[sulfur-carrier protein]. Reaction R07459. No gene is listed for this step.
2) Adenylyl-[sulfur-carrier protein] => Thiocarboxy-[sulfur-carrier protein]. [Enzyme]-S-sulfanylcysteine + Adenylyl-[sulfur-carrier protein] + Reduced acceptor <=> AMP + Thiocarboxy-[sulfur-carrier protein] + [Enzyme]-cysteine + Acceptor (R07461, EC 2.8.1.4). Catalysed by tRNA uracil 4-sulfurtransferase: thiI (PSM_A0806).
3) New starting compound: Glycine => Iminoglycine. Glycine + Oxygen <=> Iminoglycine + Hydrogen peroxide (R07463, EC 1.4.3.19). Catalysed by glycine oxidase: thiO (PSM_A0371).
4) 1-Deoxy-D-xylulose 5-phosphate + Iminoglycine + Thiocarboxy-[sulfur-carrier protein] => 2-[(2R,5Z)-2-Carboxy-4-methylthiazol-5(2H)-ylidene]ethyl phosphate. 1-Deoxy-D-xylulose 5-phosphate + Iminoglycine + Thiocarboxy-[sulfur-carrier protein] <=> 2-[(2R,5Z)-2-Carboxy-4-methylthiazol-5(2H)-ylidene]ethyl phosphate + Sulfur-carrier protein + 2 H2O (R10247, EC 2.8.1.10). Catalysed by thiazole synthase: thiG (PSM_A0373).
5) 2-[(2R,5Z)-2-Carboxy-4-methylthiazol-5(2H)-ylidene]ethyl phosphate => 2-(2-Carboxy-4-methylthiazol-5-yl)ethyl phosphate. Reaction R09977. No gene is listed for this step.
6) New starting compound: Aminoimidazole ribotide => 4-Amino-2-methyl-5-(phosphooxymethyl)pyrimidine. Aminoimidazole ribotide + S-Adenosyl-L-methionine <=> 4-Amino-2-methyl-5-(phosphooxymethyl)pyrimidine + 5'-Deoxyadenosine + L-Methionine + Formate + CO (R03472, EC 4.1.99.17). Catalysed by phosphomethylpyrimidine synthase: thiC (PSM_A0370).
7) 4-Amino-2-methyl-5-(phosphooxymethyl)pyrimidine => 4-Amino-5-hydroxymethyl-2-methylpyrimidine diphosphate. ATP + 4-Amino-2-methyl-5-(phosphooxymethyl)pyrimidine <=> ADP + 4-Amino-5-hydroxymethyl-2-methylpyrimidine diphosphate (R04509, EC 2.7.4.7). Catalysed by hydroxymethylpyrimidine kinase / phosphomethylpyrimidine kinase / thiamine-phosphate diphosphorylase: thiDE (PSM_A0374).
8) 4-Amino-5-hydroxymethyl-2-methylpyrimidine diphosphate + 2-(2-Carboxy-4-methylthiazol-5-yl)ethyl phosphate => Thiamin monophosphate. 4-Amino-5-hydroxymethyl-2-methylpyrimidine diphosphate + 2-(2-Carboxy-4-methylthiazol-5-yl)ethyl phosphate <=> Thiamin monophosphate + Diphosphate + CO2 (R10712, EC 2.5.1.3). Catalysed by hydroxymethylpyrimidine kinase / phosphomethylpyrimidine kinase / thiamine-phosphate diphosphorylase: thiDE.
9) Thiamin monophosphate => Thiamin diphosphate. ATP + Thiamin monophosphate <=> ADP + Thiamin diphosphate (R00617, EC 2.7.4.16). Catalysed by thiamine-monophosphate kinase: PSM_A0708.

[Thiamine salvage pathway, HMP/HET => TMP (module M00899, partly present)]
1) 5-(2-Hydroxyethyl)-4-methylthiazole => 4-Methyl-5-(2-phosphooxyethyl)thiazole. Reaction R04448. No gene is listed for this step.
2) New starting compound: 4-Amino-5-hydroxymethyl-2-methylpyrimidine => 4-Amino-2-methyl-5-(phosphooxymethyl)pyrimidine. ATP + 4-Amino-5-hydroxymethyl-2-methylpyrimidine <=> ADP + 4-Amino-2-methyl-5-(phosphooxymethyl)pyrimidine (R03471, EC 2.7.1.49). Catalysed by hydroxymethylpyrimidine kinase / phosphomethylpyrimidine kinase / thiamine-phosphate diphosphorylase: thiDE.
3) 4-Amino-2-methyl-5-(phosphooxymethyl)pyrimidine => 4-Amino-5-hydroxymethyl-2-methylpyrimidine diphosphate. Reaction R04509 (thiDE), as in step 7 of module M00895.
4) 4-Amino-5-hydroxymethyl-2-methylpyrimidine diphosphate + 4-Methyl-5-(2-phosphooxyethyl)thiazole => Thiamin monophosphate. 4-Amino-5-hydroxymethyl-2-methylpyrimidine diphosphate + 4-Methyl-5-(2-phosphooxyethyl)thiazole <=> Diphosphate + Thiamin monophosphate (R03223, EC 2.5.1.3). Catalysed by hydroxymethylpyrimidine kinase / phosphomethylpyrimidine kinase / thiamine-phosphate diphosphorylase: thiDE.

[Further reactions]
- Thiamin monophosphate => Thiamine. Thiamin monophosphate + H2O <=> Thiamine + Orthophosphate (R02135, EC 3.1.3.1, 3.1.3.100). Catalysed by alkaline phosphatase: PSM_A3085, PSM_A3086, PSM_B0581; ribosome biogenesis GTPase / thiamine phosphate phosphatase: PSM_A0377.
- Thiamin diphosphate => Thiamin monophosphate. Thiamin diphosphate + H2O <=> Thiamin monophosphate + Orthophosphate (R00615, EC 3.6.1.-). Catalysed by ribosome biogenesis GTPase / thiamine phosphate phosphatase: PSM_A0377.
- Thiamin diphosphate => Thiamin triphosphate. Thiamin diphosphate + ADP <=> Thiamin triphosphate + AMP (R11319, EC 2.7.4.3). Catalysed by adenylate kinase: adk (PSM_A1819).
- Thiamine => Thiamin monophosphate. ATP + Thiamine <=> ADP + Thiamin monophosphate (R02134, EC 2.7.1.89). Catalysed by thiamine kinase: PSM_A0626.
- D-Glyceraldehyde 3-phosphate + Pyruvate => 1-Deoxy-D-xylulose 5-phosphate. Pyruvate + D-Glyceraldehyde 3-phosphate <=> 1-Deoxy-D-xylulose 5-phosphate + CO2 (R05636, EC 2.2.1.7). Catalysed by 1-deoxy-D-xylulose-5-phosphate synthase: dxs (PSM_A0711).
- [Enzyme]-cysteine + L-Cysteine => [Enzyme]-S-sulfanylcysteine. [Enzyme]-cysteine + L-Cysteine <=> [Enzyme]-S-sulfanylcysteine + L-Alanine (R07460, EC 2.8.1.7). Catalysed by cysteine desulfurase: iscS (PSM_A0425), PSM_A1889.
